Riboflavin metabolism in Lacticaseibacillus rhamnosus
Subsystem of Lactobacillus rhamnosus strain Lrh24 (Tjmoutinho/Lactobacillus), a genome-scale metabolic model of Lacticaseibacillus rhamnosus. It holds 3 reactions and 2 genes.
The model file names no subsystems; reactions are grouped by the subsystem or pathway that their identifiers have in BiGG, VMH, KEGG or MetaCyc, so a group may be only a fragment of its pathway.

1. ATP:riboflavin 5'-phosphotransferase, EC 2.7.1.26
   ATP + Riboflavin ⇌ ADP + FMN + H+  (cytosol)
   Genes: 47715_._162_._peg_._1265 and 47715_._162_._peg_._1265

2. ATP:FMN adenylyltransferase, EC 2.7.7.2
   ATP + FMN → PPi + FAD  (cytosol)
   Genes: 47715_._162_._peg_._1265 and 47715_._162_._peg_._1265

3. 2,5-Diamino-6-hydroxy-4-(5-phosphoribosylamino)-pyrimidine 2-aminohydrolase, EC 3.5.4.26
   H2O + H+ + 2,5-Diamino-6-(5'-phosphoribosylamino)-4-pyrimidineone → NH3 + 5-Amino-6--5-phosphoribosylaminouracil  (cytosol)
   Genes: 47715_._162_._peg_._1515